Cardiolipin Biosynthesis CL(i-12:0/i-21:0/i-21:0/a-17:0) (SMP0054243, PW055151)

Organism: Homo sapiens
Category: Disease

Description
Cardiolipin (CL) is an important component of the inner mitochondrial membrane where it constitutes about 20% of the total lipid composition. It is essential for the optimal function of numerous enzymes that are involved in mitochondrial energy metabolism. (Wikipedia) Cardiolipin biosynthesis occurs mainly in the mitochondria, but there also exists an alternative synthesis route for CDP-diacylglycerol that takes place in the endoplasmic reticulum. This second route may supplement this pathway. All membrane-localized enzymes are coloured dark green in the image. First, dihydroxyacetone phosphate (or glycerone phosphate) from glycolysis is used by the cytosolic enzyme glycerol-3-phosphate dehydrogenase [NAD(+)] to synthesize sn-glycerol 3-phosphate. Second, the mitochondrial outer membrane enzyme glycerol-3-phosphate acyltransferase esterifies an acyl-group to the sn-1 position of sn-glycerol 3-phosphate to form 1-acyl-sn-glycerol 3-phosphate (lysophosphatidic acid or LPA). Third, the enzyme 1-acyl-sn-glycerol-3-phosphate acyltransferase converts LPA into phosphatidic acid (PA or 1,2-diacyl-sn-glycerol 3-phosphate) by esterifying an acyl-group to the sn-2 position of the glycerol backbone. PA is then transferred to the inner mitochondrial membrane to continue cardiolipin synthesis. Fourth, magnesium-dependent phosphatidate cytidylyltransferase catalyzes the conversion of PA into CDP-diacylglycerol. Fifth, CDP-diacylglycerol--glycerol-3-phosphate 3-phosphatidyltransferase synthesizes phosphatidylglycerophosphate (PGP). Sixth, phosphatidylglycerophosphatase and protein-tyrosine phosphatase dephosphorylates PGP to form phosphatidylglycerol (PG). Last, cardiolipin synthase catalyzes the synthesis of cardiolipin by transferring a phosphatidyl group from a second CDP-diacylglycerol to PG. It requires a divalent metal cation cofactor. Newly synthesized cardiolipins undergo remodeling, a process carried out by the enzyme tafazzin. A mutated tafazzin gene disrupts this post-synthetic remodeling and causes Barth syndrome (BTHS), an X-linked human disease (PMID: 16973164). BTHS patients seem to lack acyl specificity and consequently, many potential cardiolipin species can exist (PMID: 16226238).

Reactions
1. NADH + Dihydroxyacetone phosphate + Hydrogen Ion => NAD + Glycerol 3-phosphate; catalyst: Glycerol-3-phosphate dehydrogenase [NAD(+)], cytoplasmic (GPD1)
2. Isododecanoyl-CoA + Glycerol 3-phosphate => Coenzyme A + LPA(i-12:0/0:0); catalyst: Glycerol-3-phosphate acyltransferase 1, mitochondrial (GPAM)
3. LPA(i-12:0/0:0) + Isoheneicosanoyl-CoA => Coenzyme A + PA(i-12:0/i-21:0); catalyst: 1-acyl-sn-glycerol-3-phosphate acyltransferase epsilon (AGPAT5)
4. Cytidine triphosphate + PA(i-12:0/i-21:0) => CDP-DG(i-12:0/i-21:0) + Pyrophosphate; catalyst: Phosphatidate cytidylyltransferase 2 (CDS2); EC 2.7.7.41
5. CDP-DG(i-12:0/i-21:0) + Glycerol 3-phosphate => Cytidine monophosphate + PGP(i-12:0/i-21:0); catalyst: CDP-diacylglycerol--glycerol-3-phosphate 3-phosphatidyltransferase, mitochondrial (PGS1); EC 2.7.8.5
6. Water + PGP(i-12:0/i-21:0) => Phosphate + PG(i-12:0/i-21:0); catalyst: Phosphatidylglycerophosphatase and protein-tyrosine phosphatase 1 (PTPMT1)
7. CDP-DG(i-21:0/a-17:0) + PG(i-12:0/i-21:0) => Cytidine monophosphate + CL(i-12:0/i-21:0/i-21:0/a-17:0); catalyst: Cardiolipin synthase (CRLS1)

Linked pathways
Glycolysis via Dihydroxyacetone phosphate

Proteins
Phosphatidate cytidylyltransferase 2 (CDS2, O95674); Cardiolipin synthase (CRLS1, Q9UJA2); CDP-diacylglycerol--glycerol-3-phosphate 3-phosphatidyltransferase, mitochondrial (PGS1, Q32NB8); Glycerol-3-phosphate acyltransferase 1, mitochondrial (GPAM, Q9HCL2); Glycerol-3-phosphate dehydrogenase [NAD(+)], cytoplasmic (GPD1, P21695); Phosphatidylglycerophosphatase and protein-tyrosine phosphatase 1 (PTPMT1, Q8WUK0); 1-acyl-sn-glycerol-3-phosphate acyltransferase epsilon (AGPAT5, Q9NUQ2)

Metabolites
CDP-DG(i-12:0/i-21:0); CDP-DG(i-21:0/a-17:0); CL(i-12:0/i-21:0/i-21:0/a-17:0); Coenzyme A; Cytidine monophosphate; Cytidine triphosphate; Dihydroxyacetone phosphate; Glycerol 3-phosphate; Hydrogen Ion; Isododecanoyl-CoA; Isoheneicosanoyl-CoA; LPA(i-12:0/0:0); NAD; NADH; PA(i-12:0/i-21:0); PG(i-12:0/i-21:0); PGP(i-12:0/i-21:0); Phosphate; Pyrophosphate; Water

References
PMID 16678169, PMID 21173190, PMID 22409430, PMID 18238778, PMID 16460752, PMID 24549054, PMID 7772607, PMID 14702039, PMID 17974005